Tryptophan metabolism in Gordonia rubripertincta NBRC 101908
Subsystem of AGORA 1.03 Gordonia rubripertincta NBRC 101908, a genome-scale metabolic model of Gordonia rubripertincta NBRC 101908. It holds 13 reactions and 27 genes.

1. 5-Hydroxy-L-Tryptophan Decarboxy-Lyase (5HLTDL), EC 4.1.1.28
   5-hydroxy-L-tryptophan + H+ -> CO2 + serotonin(1+)  (cytosol)
   Genes: g.23931.CDS.550

2. 5-Hydroxykynurenamine Decarboxy-Lyase (5HXKYNDCL), EC 4.1.1.28
   5-hydroxykynurenine + H+ -> 5-Hydroxykynurenamine + CO2  (cytosol)
   Genes: g.23931.CDS.550

3. Acetyl Coenzyme A C-Acetyltransferase (ACACT1r), EC 2.3.1.9
   2 Acetyl-CoA <-> Acetoacetyl-CoA + CoA  (cytosol)
   Genes: g.23931.CDS.1646 or (g.23931.CDS.1592 or g.23931.CDS.3729 or g.23931.CDS.4096 or g.23931.CDS.1704 or g.23931.CDS.2250 or g.23931.CDS.3685 or g.23931.CDS.1622 or g.23931.CDS.533 or g.23931.CDS.3947 or g.23931.CDS.2271 or g.23931.CDS.1981) or (g.23931.CDS.3936 or g.23931.CDS.1592 or g.23931.CDS.3729 or g.23931.CDS.4096 or g.23931.CDS.1704 or g.23931.CDS.533 or g.23931.CDS.3685 or g.23931.CDS.3947 or g.23931.CDS.4672 or g.23931.CDS.2271 or g.23931.CDS.3032 or g.23931.CDS.2210 or g.23931.CDS.2147 or g.23931.CDS.1981)

4. anthranilate synthase (ANS), EC 4.1.3.27
   chorismate + L-glutamine -> anthranilate + L-glutamate(1-) + H+ + pyruvate  (cytosol)
   Genes: 1077975.4.peg.1320 or 1077975.4.peg.4152

5. anthranilate phosphoribosyltransferase (ANPRT), EC 2.4.2.18
   anthranilate + 5-Phospho-alpha-D-ribose 1-diphosphate -> Diphosphate + N-(5-Phospho-D-ribosyl)anthranilate  (cytosol)
   Genes: 1077975.4.peg.3926

6. phosphoribosylanthranilate isomerase (PRAI), EC 5.3.1.24
   N-(5-Phospho-D-ribosyl)anthranilate <-> 1-(2-Carboxyphenylamino)-1-deoxy-D-ribulose 5-phosphate  (cytosol)
   Genes: 1077975.4.peg.1325

7. indole-3-glycerol-phosphate synthase (IGPS), EC 4.1.1.48
   1-(2-Carboxyphenylamino)-1-deoxy-D-ribulose 5-phosphate + H+ -> C-(3-Indolyl)-glycerol 3-phosphate + CO2 + H2O  (cytosol)
   Genes: 1077975.4.peg.1318

8. tryptophan synthase (indoleglycerol phosphate) (TRPS1), EC 4.2.1.20
   C-(3-Indolyl)-glycerol 3-phosphate + L-serine -> Glyceraldehyde 3-phosphate + H2O + L-tryptophan  (cytosol)
   Genes: 1077975.4.peg.1315 or 1077975.4.peg.1316

9. L-Tryptophan Decarboxy-Lyase (LTDCL), EC 4.1.1.28
   H+ + L-tryptophan -> CO2 + tryptaminium  (cytosol)
   Genes: g.23931.CDS.550

10. tryptophan transaminase (TRPTA), EC 2.6.1.27
   2-Oxoglutarate + L-tryptophan <-> L-glutamate(1-) + Indolepyruvate  (cytosol)
   Genes: 1077975.4.peg.1329 or 1077975.4.peg.2664

11. tryptophan synthase (indoleglycerol phosphate) (TRPS3), EC 4.1.2.8, 4.2.1.20
   C-(3-Indolyl)-glycerol 3-phosphate -> Glyceraldehyde 3-phosphate + Indole  (cytosol)
   Genes: 1077975.4.peg.1315 or 1077975.4.peg.1316

12. tryptophan synthase (indole) (TRPS2), EC 4.2.1.122, 4.2.1.20
   Indole + L-serine -> H2O + L-tryptophan  (cytosol)
   Genes: 1077975.4.peg.1315 or 1077975.4.peg.1316

13. anthranilate synthase 2 (ANS2), EC 4.1.3.27
   chorismate + Ammonium -> anthranilate + H2O + H+ + pyruvate  (cytosol)
   Genes: 1077975.4.peg.1320 or 1077975.4.peg.4152

Genes: g.23931.CDS.550, g.23931.CDS.1646, g.23931.CDS.1592, g.23931.CDS.3729, g.23931.CDS.4096, g.23931.CDS.1704, g.23931.CDS.2250, g.23931.CDS.3685, g.23931.CDS.1622, g.23931.CDS.533, g.23931.CDS.3947, g.23931.CDS.2271, g.23931.CDS.1981, g.23931.CDS.3936, g.23931.CDS.4672, g.23931.CDS.3032, g.23931.CDS.2210, g.23931.CDS.2147, 1077975.4.peg.3926, 1077975.4.peg.1320, 1077975.4.peg.4152, 1077975.4.peg.1318, 1077975.4.peg.1325, 1077975.4.peg.1315, 1077975.4.peg.1316, 1077975.4.peg.1329, 1077975.4.peg.2664